Organism: Homo sapiens
Category: Metabolite Pathway / Metabolic

## Description
A triglyceride (TG, triacylglycerol, TAG, or triacylglyceride) is an ester derived from glycerol and three fatty acids. Triglycerides are the main constituents of body fat in humans and other animals, as well as vegetable fat. They are also present in the blood to enable the bidirectional transference of adipose fat and blood glucose from the liver, and are a major component of human skin oils. (Wikipedia) De novo biosynthesis of triglycerides is also known as the phosphatidic acid pathway, and it is mainly associated with the liver and adipose tissue. All membrane-localized enzymes are coloured dark green in the image. First, dihydroxyacetone phosphate (or glycerone phosphate) from glycolysis is used by the cytosolic enzyme glycerol-3-phosphate dehydrogenase [NAD(+)] to synthesize sn-glycerol 3-phosphate. Second, the mitochondrial outer membrane enzyme glycerol-3-phosphate acyltransferase esterifies an acyl-group to the sn-1 position of sn-glycerol 3-phosphate to form 1-acyl-sn-glycerol 3-phosphate (lysophosphatidic acid or LPA). The next three steps are localized to the endoplasmic reticulum membrane. The enzyme 1-acyl-sn-glycerol-3-phosphate acyltransferase converts LPA into phosphatidic acid (1,2-diacyl-sn-glycerol 3-phosphate) by esterifying an acyl-group to the sn-2 position of the glycerol backbone. Next, magnesium-dependent phosphatidate phosphatase catalyzes the conversion of phosphatidic acid into diacylglycerol. Last, the enzyme diacylglycerol O-acyltransferase synthesizes triacylglycerol from diacylglycerol and a fatty acyl-CoA.

## Reactions
1. NADH + Dihydroxyacetone phosphate + Hydrogen Ion => NAD + Glycerol 3-phosphate; catalysed by Glycerol-3-phosphate dehydrogenase [NAD(+)], cytoplasmic (GPD1)
2. Eicosanoyl-CoA + Glycerol 3-phosphate => Coenzyme A + LPA(20:0/0:0); catalysed by Glycerol-3-phosphate acyltransferase 1, mitochondrial (GPAM)
3. LPA(20:0/0:0) + Octanoyl-CoA => Coenzyme A + PA(20:0/8:0); catalysed by 1-acyl-sn-glycerol-3-phosphate acyltransferase alpha (AGPAT1)
4. Water + PA(20:0/8:0) => DG(20:0/8:0/0:0) + Phosphate; catalysed by Phosphatidate phosphatase LPIN1 (LPIN1)
5. DG(20:0/8:0/0:0) + Isotridecanoyl-CoA => Coenzyme A + TG(20:0/8:0/i-13:0); catalysed by Diacylglycerol O-acyltransferase 1 (DGAT1)

## Linked pathways
Glycolysis via Dihydroxyacetone phosphate

## Proteins
Glycerol-3-phosphate acyltransferase 1, mitochondrial (GPAM, Q9HCL2); Glycerol-3-phosphate dehydrogenase [NAD(+)], cytoplasmic (GPD1, P21695); 1-acyl-sn-glycerol-3-phosphate acyltransferase alpha (AGPAT1, Q99943); Diacylglycerol O-acyltransferase 1 (DGAT1, O75907); Phosphatidate phosphatase LPIN1 (LPIN1, Q14693)

## Metabolites
Coenzyme A; DG(20:0/8:0/0:0); Dihydroxyacetone phosphate; Eicosanoyl-CoA; Glycerol 3-phosphate; Hydrogen Ion; Isotridecanoyl-CoA; LPA(20:0/0:0); NAD; NADH; Octanoyl-CoA; PA(20:0/8:0); Phosphate; TG(20:0/8:0/i-13:0); Water

## References
PMID 18238778, PMID 21873652, PMID 16214399, PMID 8944226, PMID 24549054, PMID 7772607, PMID 14702039, PMID 17974005

Pathway: De Novo Triacylglycerol Biosynthesis TG(20:0/8:0/i-13:0) (SMP0033914, PW034816)